A KEGG organism pathway
Organism: Glutamicibacter sp. M10 (Prokaryotes > Bacteria > Actinomycetota > Glutamicibacter)
Derived from the reference map by orthology, which does not show that the pathway is active here.
Only part of this genome's gene assignments is listed here.

[Reactions]
trans-Cinnamate => cis-3-(3-Carboxyethenyl)-3,5-cyclohexadiene-1,2-diol. trans-Cinnamate + Oxygen + NADH + H+ <=> cis-3-(3-Carboxyethenyl)-3,5-cyclohexadiene-1,2-diol + NAD+ (R06783, EC 1.14.12.19). Catalysed by 3-phenylpropionate/trans-cinnamate dioxygenase ferredoxin reductase component: N6V40_05775.
Phenylacetyl-CoA => 2-(1,2-Epoxy-1,2-dihydrophenyl)acetyl-CoA. Phenylacetyl-CoA + Oxygen + NADPH + H+ <=> 2-(1,2-Epoxy-1,2-dihydrophenyl)acetyl-CoA + H2O + NADP+ (R09838, EC 1.14.13.149). Catalysed by ring-1,2-phenylacetyl-CoA epoxidase subunit PaaA: paaA (N6V40_07470); ring-1,2-phenylacetyl-CoA epoxidase subunit PaaB: paaB (N6V40_07475); ring-1,2-phenylacetyl-CoA epoxidase subunit PaaC: paaC (N6V40_07480); ring-1,2-phenylacetyl-CoA epoxidase subunit PaaD: paaJ (N6V40_07485); ring-1,2-phenylacetyl-CoA epoxidase subunit PaaE: paaK (N6V40_07490).
Phenylpropanoate => cis-3-(Carboxy-ethyl)-3,5-cyclo-hexadiene-1,2-diol. Phenylpropanoate + Oxygen + NADH + H+ <=> cis-3-(Carboxy-ethyl)-3,5-cyclo-hexadiene-1,2-diol + NAD+ (R06782, EC 1.14.12.19). Catalysed by 3-phenylpropionate/trans-cinnamate dioxygenase ferredoxin reductase component: N6V40_05775.
Phenylacetyl-CoA => Phenylacetic acid. Phenylacetyl-CoA + H2O <=> Phenylacetic acid + CoA (R09840, EC 3.1.2.-). Catalysed by acyl-CoA thioesterase: paaI (N6V40_07435).
L-Phenylalanine => 2-Phenylacetamide. L-Phenylalanine + Oxygen <=> 2-Phenylacetamide + CO2 (R00698, EC 1.11.1.21). Catalysed by catalase-peroxidase: katG (N6V40_01215).

Name of this pathway: Phenylalanine metabolism - Glutamicibacter sp. M10
KEGG pathway glm00360
Class: Metabolism > Amino acid metabolism
